model_An gapfilled from CarveMe reactions (pramotec/GSMN_chlamy): Transport, eyespot
Organism: an organism or community that the file does not name
12 reactions.
The model file names no subsystems; reactions are grouped by the subsystem or pathway that their identifiers have in BiGG, VMH, KEGG or MetaCyc, so a group may be only a fragment of its pathway.

1. acetyl-CoA transport (eyespot)
   Acetyl-CoA [chloroplast] <-> Acetyl-CoA [eyespot]

2. acetate transport, eyespot
   Acetate [chloroplast] <-> Acetate [eyespot]

3. CoA transport (eyespot)
   CoA [chloroplast] <-> CoA [eyespot]

4. water transport, eyespot
   H2O [chloroplast] <-> H2O [eyespot]

5. Hexadecanoate (n-C16:0) transport, eyespot
   Hexadecanoate (n-C16:0) [chloroplast] <-> Hexadecanoate (n-C16:0) [eyespot]

6. hydrogen transport, eyespot
   H+ [chloroplast] <-> H+ [eyespot]

7. nadh transport, eyespot
   NADH [chloroplast] <-> NADH [eyespot]

8. nadph transport, eyespot
   NADPH [chloroplast] <-> NADPH [eyespot]

9. nadp transport, eyespot
   NADP+ [chloroplast] <-> NADP+ [eyespot]

10. nad transport, eyespot
   NAD+ [chloroplast] <-> NAD+ [eyespot]

11. palmitoyl-CoA transport (eyespot)
   Palmitoyl-CoA (n-C16:0CoA) [chloroplast] <-> Palmitoyl-CoA (n-C16:0CoA) [eyespot]

12. retinal transport (eyespot)
   all-trans-Retinal [chloroplast] <-> all-trans-Retinal [eyespot]